5-hydroxybenzimidazolyl adenosylcobamide biosynthesis from adenosylcobinamide-GDP in an organism or community that the file does not name
Subsystem of filtered-Reactions.tbl (DriesClose/Validation-PaRMMoSaHN), a genome-scale metabolic model of an organism or community that the file does not name. It holds 4 reactions and 2 genes.

reaction | equation | compartment | EC | gene rule | PMID
rxn02897_c0: Nicotinate-nucleotide:dimethylbenzimidazole phospho-D-ribosyltransferase | Nicotinate ribonucleotide + Dimethylbenzimidazole ⇌ H+ + Niacin + alpha-Ribazole 5'-phosphate | cytosol | 2.4.2.21 | NOEMGP_03145 | -
rxn03538_c0: Adenosylcobalamin 5'-phosphate synthase | alpha-Ribazole + Adenosylcobinamide-GDP ⇌ H+ + GMP + Calomide | cytosol | 2.7.8.26 | NOEMGP_03135 | -
rxn10582_c0: Nicotinate-nucleotide 5-hydroxybenzimidazole phosphoribosyltransferase | Nicotinate ribonucleotide + 5-hydroxybenzimidazole → H+ + Niacin + N1-(5-Phospho-alpha-D-ribosyl)-5-hydroxybenzimidazole | cytosol | 2.4.2.21 | NOEMGP_03145 | -
rxn46006_c0: adenosylcobinamide-GDP ribazoletransferase | Adenosylcobinamide-GDP + N1-(5-Phospho-alpha-D-ribosyl)-5-hydroxybenzimidazole → H+ + GMP + Coalpha-[alpha-(5-hydroxybenzimidazolyl)]-Cobeta-adenosylcobamide 5'-phosphate | cytosol | 2.7.8.26 | NOEMGP_03135 | -